2-Oxocarboxylic acid metabolism - Pseudomonas khavaziana
KEGG pathway pkv01210
Organism: Pseudomonas khavaziana (Prokaryotes > Bacteria > other Gammaproteobacteria > Pseudomonas)
The steps and any description are KEGG's general ones. This genome's genes are matched to them by orthology.
Only part of this genome's gene assignments is listed here.
Class: Pathway map

Valine/isoleucine biosynthesis, pyruvate => valine / 2-oxobutanoate => isoleucine (module M00019, complete in this genome)
1) Pyruvate => (S)-2-Acetolactate. (S)-2-Acetolactate + CO2 <=> 2 Pyruvate (R00226, EC 2.2.1.6). Catalysed by acetolactate synthase I/II/III large subunit: QYQ93_24565; acetolactate synthase I/III small subunit: ilvN (QYQ93_24560).
2) (S)-2-Acetolactate <=> 3-Hydroxy-3-methyl-2-oxobutanoic acid (R05071, EC 1.1.1.86). Catalysed by ketol-acid reductoisomerase: ilvC (QYQ93_24555).
3) 3-Hydroxy-3-methyl-2-oxobutanoic acid => (R)-2,3-Dihydroxy-3-methylbutanoate. (R)-2,3-Dihydroxy-3-methylbutanoate + NADP+ <=> 3-Hydroxy-3-methyl-2-oxobutanoic acid + NADPH + H+ (R04440, EC 1.1.1.86). Catalysed by ketol-acid reductoisomerase: ilvC.
- Alternative to steps 2-3: (S)-2-Acetolactate => (R)-2,3-Dihydroxy-3-methylbutanoate. (R)-2,3-Dihydroxy-3-methylbutanoate + NADP+ <=> (S)-2-Acetolactate + NADPH + H+ (R04439, EC 1.1.1.86). Catalysed by ketol-acid reductoisomerase: ilvC.
4) (R)-2,3-Dihydroxy-3-methylbutanoate => 3-Methyl-2-oxobutanoic acid. (R)-2,3-Dihydroxy-3-methylbutanoate <=> 3-Methyl-2-oxobutanoic acid + H2O (R04441, EC 4.2.1.9). Catalysed by dihydroxy-acid dehydratase: ilvD (QYQ93_27645).
5) 3-Methyl-2-oxobutanoic acid <=> L-Valine. Reaction R01214.
6) New starting compound: 2-Oxobutanoate => (S)-2-Aceto-2-hydroxybutanoate. Pyruvate + 2-Oxobutanoate <=> (S)-2-Aceto-2-hydroxybutanoate + CO2 (R08648, EC 2.2.1.6). Catalysed by acetolactate synthase I/II/III large subunit: QYQ93_24565; acetolactate synthase I/III small subunit: ilvN.
7) (S)-2-Aceto-2-hydroxybutanoate <=> (R)-3-Hydroxy-3-methyl-2-oxopentanoate (R05069, EC 1.1.1.86). Catalysed by ketol-acid reductoisomerase: ilvC.
8) (R)-3-Hydroxy-3-methyl-2-oxopentanoate => (R)-2,3-Dihydroxy-3-methylpentanoate. (R)-2,3-Dihydroxy-3-methylpentanoate + NADP+ <=> (R)-3-Hydroxy-3-methyl-2-oxopentanoate + NADPH + H+ (R05068, EC 1.1.1.86). Catalysed by ketol-acid reductoisomerase: ilvC.
9) (R)-2,3-Dihydroxy-3-methylpentanoate => (S)-3-Methyl-2-oxopentanoic acid. (R)-2,3-Dihydroxy-3-methylpentanoate <=> (S)-3-Methyl-2-oxopentanoic acid + H2O (R05070, EC 4.2.1.9). Catalysed by dihydroxy-acid dehydratase: ilvD.
10) (S)-3-Methyl-2-oxopentanoic acid <=> L-Isoleucine. Reaction R02199.

Ornithine biosynthesis, glutamate => ornithine (module M00028, complete in this genome)
1) L-Glutamate => N-Acetyl-L-glutamate. Acetyl-CoA + L-Glutamate <=> CoA + N-Acetyl-L-glutamate (R00259, EC 2.3.1.1). Catalysed by glutamate N-acetyltransferase / amino-acid N-acetyltransferase: argJ (QYQ93_23285); amino-acid N-acetyltransferase: argA (QYQ93_27975).
2) N-Acetyl-L-glutamate => N-Acetyl-L-glutamate 5-phosphate. ATP + N-Acetyl-L-glutamate <=> ADP + N-Acetyl-L-glutamate 5-phosphate (R02649, EC 2.7.2.8). Catalysed by acetylglutamate kinase: argB (QYQ93_00125).
3) N-Acetyl-L-glutamate 5-phosphate => N-Acetyl-L-glutamate 5-semialdehyde. N-Acetyl-L-glutamate 5-semialdehyde + Orthophosphate + NADP+ <=> N-Acetyl-L-glutamate 5-phosphate + NADPH + H+ (R03443, EC 1.2.1.38). Catalysed by N-acetyl-gamma-glutamyl-phosphate reductase: argC (QYQ93_26425).
4) N-Acetyl-L-glutamate 5-semialdehyde => N-Acetylornithine. N-Acetylornithine + 2-Oxoglutarate <=> N-Acetyl-L-glutamate 5-semialdehyde + L-Glutamate (R02283, EC 2.6.1.11). Catalysed by acetylornithine/N-succinyldiaminopimelate aminotransferase: QYQ93_08985.
5) N-Acetylornithine => L-Ornithine. N-Acetylornithine + H2O <=> Acetate + L-Ornithine (R00669, EC 3.5.1.16). Catalysed by acetylornithine deacetylase: argE (QYQ93_16990), argE (QYQ93_27980). Alternatively: N-Acetylornithine + L-Glutamate <=> L-Ornithine + N-Acetyl-L-glutamate (R02282, EC 2.3.1.35). Catalysed by glutamate N-acetyltransferase / amino-acid N-acetyltransferase: argJ.

Citrate cycle, first carbon oxidation, oxaloacetate => 2-oxoglutarate (module M00010, complete in this genome)
1) Oxaloacetate + Acetyl-CoA => Citrate. Citrate + CoA <=> Acetyl-CoA + H2O + Oxaloacetate (R00351, EC 2.3.3.1, 2.3.3.5). Catalysed by citrate synthase: gltA (QYQ93_09840); 2-methylcitrate synthase: prpC (QYQ93_21605).
2) Citrate => Isocitrate. Citrate <=> cis-Aconitate + H2O (R01325, EC 4.2.1.3). Catalysed by aconitate hydratase 2 / 2-methylisocitrate dehydratase: acnB (QYQ93_16290); aconitate hydratase A / 2-methylisocitrate dehydratase: acnA (QYQ93_08670). Then: Isocitrate <=> cis-Aconitate + H2O (R01900, EC 4.2.1.3). Catalysed by aconitate hydratase 2 / 2-methylisocitrate dehydratase: acnB; aconitate hydratase A / 2-methylisocitrate dehydratase: acnA. Alternatively: Citrate <=> Isocitrate (R01324, EC 4.2.1.3). Catalysed by aconitate hydratase 2 / 2-methylisocitrate dehydratase: acnB; aconitate hydratase A / 2-methylisocitrate dehydratase: acnA.
3) Isocitrate => 2-Oxoglutarate. Reaction R01899 then R00268 or R00267 or R00709.

Leucine biosynthesis, 2-oxoisovalerate => 2-oxoisocaproate (module M00432, complete in this genome)
1) 3-Methyl-2-oxobutanoic acid + Acetyl-CoA => alpha-Isopropylmalate. alpha-Isopropylmalate + CoA <=> Acetyl-CoA + 3-Methyl-2-oxobutanoic acid + H2O (R01213, EC 2.3.3.13). Catalysed by 2-isopropylmalate synthase: leuA (QYQ93_23890).
2) alpha-Isopropylmalate => (2R,3S)-3-Isopropylmalate. alpha-Isopropylmalate <=> 2-Isopropylmaleate + H2O (R03968, EC 4.2.1.33). Catalysed by 3-isopropylmalate/(R)-2-methylmalate dehydratase large subunit: leuC (QYQ93_10355), leuC (QYQ93_19445); 3-isopropylmalate/(R)-2-methylmalate dehydratase small subunit: leuD (QYQ93_10360), leuD (QYQ93_19440). Then: (2R,3S)-3-Isopropylmalate <=> 2-Isopropylmaleate + H2O (R04001, EC 4.2.1.33). Catalysed by 3-isopropylmalate/(R)-2-methylmalate dehydratase large subunit: leuC; 3-isopropylmalate/(R)-2-methylmalate dehydratase small subunit: leuD.
3) (2R,3S)-3-Isopropylmalate => 4-Methyl-2-oxopentanoate. (2R,3S)-3-Isopropylmalate + NAD+ <=> (2S)-2-Isopropyl-3-oxosuccinate + NADH + H+ (R04426, EC 1.1.1.85). Catalysed by 3-isopropylmalate dehydrogenase: leuB (QYQ93_19430). Then: 4-Methyl-2-oxopentanoate + CO2 <=> (2S)-2-Isopropyl-3-oxosuccinate (R01652). Non-enzymatic.

Isoleucine biosynthesis, pyruvate => 2-oxobutanoate (module M00535, partly present)
1) Pyruvate => (R)-2-Methylmalate. Reaction R07399.
2) (R)-2-Methylmalate => 2-Methylmaleate. (R)-2-Methylmalate <=> 2-Methylmaleate + H2O (R03896, EC 4.2.1.35). Catalysed by 3-isopropylmalate/(R)-2-methylmalate dehydratase large subunit: leuC; 3-isopropylmalate/(R)-2-methylmalate dehydratase small subunit: leuD.
3) 2-Methylmaleate => D-erythro-3-Methylmalate. 2-Methylmaleate + H2O <=> D-erythro-3-Methylmalate (R03898, EC 4.2.1.35). Catalysed by 3-isopropylmalate/(R)-2-methylmalate dehydratase large subunit: leuC; 3-isopropylmalate/(R)-2-methylmalate dehydratase small subunit: leuD.
4) D-erythro-3-Methylmalate => 2-Oxobutanoate. 2-Oxobutanoate + CO2 + NADH + H+ <=> D-erythro-3-Methylmalate + NAD+ (R00994, EC 1.1.1.85). Catalysed by 3-isopropylmalate dehydrogenase: leuB.

Further reactions
- 4-Phospho-L-aspartate => L-Aspartate 4-semialdehyde. L-Aspartate 4-semialdehyde + Orthophosphate + NADP+ <=> 4-Phospho-L-aspartate + NADPH + H+ (R02291, EC 1.2.1.11). Catalysed by aspartate-semialdehyde dehydrogenase: asd (QYQ93_19425).
- L-Aspartate 4-semialdehyde => L-2,4-Diaminobutanoate. L-Glutamate + L-Aspartate 4-semialdehyde <=> 2-Oxoglutarate + L-2,4-Diaminobutanoate (R06977, EC 2.6.1.76). Catalysed by diaminobutyrate-2-oxoglutarate transaminase: ectB (QYQ93_01820).
- 2-Oxoglutarate => Succinyl-CoA. 2-Oxoglutarate + CoA + NAD+ <=> Succinyl-CoA + CO2 + NADH + H+ (R08549, EC 1.2.1.105). Catalysed by dihydrolipoyl dehydrogenase: lpdA (QYQ93_09875), lpdA (QYQ93_18500); 2-oxoglutarate dehydrogenase E2 component (dihydrolipoamide succinyltransferase): odhB (QYQ93_09870).
- 2-Oxoadipate => Glutaryl-CoA. 2-Oxoadipate + CoA + NAD+ <=> Glutaryl-CoA + CO2 + NADH + H+ (R01933, EC 1.2.1.-). Catalysed by dihydrolipoyl dehydrogenase: lpdA; 2-oxoglutarate dehydrogenase E2 component (dihydrolipoamide succinyltransferase): odhB.
- Pyruvate => Acetyl-CoA. Pyruvate + CoA + NAD+ <=> Acetyl-CoA + CO2 + NADH + H+ (R00209, EC 1.2.1.104). Catalysed by pyruvate dehydrogenase E1 component: aceE (QYQ93_03205), aceE (QYQ93_18255); dihydrolipoyl dehydrogenase: lpdA; pyruvate dehydrogenase E2 component (dihydrolipoyllysine-residue acetyltransferase): aceF (QYQ93_03200).
- 3-Methyl-2-oxobutanoic acid => 2-Methylpropanoyl-CoA. 3-Methyl-2-oxobutanoic acid + CoA + NAD+ <=> 2-Methylpropanoyl-CoA + CO2 + NADH + H+ (R01210, EC 1.2.1.25). Catalysed by 2-oxoisovalerate dehydrogenase E1 component subunit alpha: QYQ93_18485; dihydrolipoyl dehydrogenase: lpdA.
- (S)-3-Methyl-2-oxopentanoic acid => (S)-2-Methylbutanoyl-CoA. (S)-3-Methyl-2-oxopentanoic acid + CoA + NAD+ <=> (S)-2-Methylbutanoyl-CoA + CO2 + NADH + H+ (R03171, EC 1.2.1.25). Catalysed by 2-oxoisovalerate dehydrogenase E1 component subunit alpha: QYQ93_18485; dihydrolipoyl dehydrogenase: lpdA.
- alpha-Isopropylmalate => (2R,3S)-3-Isopropylmalate. (2R,3S)-3-Isopropylmalate <=> alpha-Isopropylmalate (R10170, EC 4.2.1.33). Catalysed by 3-isopropylmalate/(R)-2-methylmalate dehydratase large subunit: leuC; 3-isopropylmalate/(R)-2-methylmalate dehydratase small subunit: leuD.
- (2R,3S)-3-Isopropylmalate => 4-Methyl-2-oxopentanoate. (2R,3S)-3-Isopropylmalate + NAD+ <=> 4-Methyl-2-oxopentanoate + CO2 + NADH + H+ (R10052, EC 1.1.1.85). Catalysed by 3-isopropylmalate dehydrogenase: leuB.
- 4-Methyl-2-oxopentanoate => 3-Methylbutanoyl-CoA. 4-Methyl-2-oxopentanoate + CoA + NAD+ <=> 3-Methylbutanoyl-CoA + CO2 + NADH + H+ (R01651, EC 1.2.1.25). Catalysed by 2-oxoisovalerate dehydrogenase E1 component subunit alpha: QYQ93_18485; dihydrolipoyl dehydrogenase: lpdA.
- 2-(2'-Methylthio)ethylmalic acid <=> 3-(2'-Methylthio)ethylmalic acid (R08620, EC 4.2.1.170). Catalysed by 3-isopropylmalate/(R)-2-methylmalate dehydratase large subunit: leuC.
- 2-(3'-Methylthio)propylmalic acid <=> 3-(3'-Methylthio)propylmalic acid (R08624, EC 4.2.1.170). Catalysed by 3-isopropylmalate/(R)-2-methylmalate dehydratase large subunit: leuC.
- 2-(4'-Methylthio)butylmalic acid <=> 3-(4'-Methylthio)butylmalic acid (R08628, EC 4.2.1.170). Catalysed by 3-isopropylmalate/(R)-2-methylmalate dehydratase large subunit: leuC.
- 2-(5'-Methylthio)pentylmalic acid <=> 3-(5'-Methylthio)pentylmalic acid (R08634, EC 4.2.1.170). Catalysed by 3-isopropylmalate/(R)-2-methylmalate dehydratase large subunit: leuC.
- 2-(6'-Methylthio)hexylmalic acid <=> 3-(6'-Methylthio)hexylmalic acid (R08641, EC 4.2.1.170). Catalysed by 3-isopropylmalate/(R)-2-methylmalate dehydratase large subunit: leuC.
- 2-(7'-Methylthio)heptylmalic acid <=> 3-(7'-Methylthio)heptylmalic acid (R08645, EC 4.2.1.170). Catalysed by 3-isopropylmalate/(R)-2-methylmalate dehydratase large subunit: leuC.

Modules complete in this genome
- Valine/isoleucine biosynthesis, pyruvate => valine / 2-oxobutanoate => isoleucine (M00019)
- Ornithine biosynthesis, glutamate => ornithine (M00028)
- Citrate cycle, first carbon oxidation, oxaloacetate => 2-oxoglutarate (M00010)
- Citrate cycle, second carbon oxidation, 2-oxoglutarate => oxaloacetate (M00011)
- Leucine biosynthesis, 2-oxoisovalerate => 2-oxoisocaproate (M00432)
- Pyruvate oxidation, pyruvate => acetyl-CoA (M00307)
